# Folate biosynthesis - Bacillus pumilus MTCC B6033
KEGG pathway bpum00790
Organism: Bacillus pumilus MTCC B6033 (Prokaryotes > Bacteria > Bacilli > Bacillus)
Projected from a reference pathway through KEGG orthologs, so not all of it need apply to this organism.
Only part of this genome's gene assignments is listed here.
Class: Metabolism > Metabolism of cofactors and vitamins

[Tetrahydrofolate biosynthesis, GTP => THF (module M00126, complete in this genome)]
Step 1: GTP => Formamidopyrimidine nucleoside triphosphate. GTP + H2O <=> Formamidopyrimidine nucleoside triphosphate (R00428, EC 3.5.4.16). Catalysed by GTP cyclohydrolase IA: BW16_10955; GTP cyclohydrolase IB: BW16_03670.
Step 2: Formamidopyrimidine nucleoside triphosphate => 2,5-Diaminopyrimidine nucleoside triphosphate. Formamidopyrimidine nucleoside triphosphate + H2O <=> 2,5-Diaminopyrimidine nucleoside triphosphate + Formate (R05046, EC 3.5.4.16). Catalysed by GTP cyclohydrolase IA: BW16_10955; GTP cyclohydrolase IB: BW16_03670.
Step 3: 2,5-Diaminopyrimidine nucleoside triphosphate <=> 2,5-Diamino-6-(5'-triphosphoryl-3',4'-trihydroxy-2'-oxopentyl)-amino-4-oxopyrimidine (R05048, EC 3.5.4.16). Catalysed by GTP cyclohydrolase IA: BW16_10955; GTP cyclohydrolase IB: BW16_03670.
Step 4: 2,5-Diamino-6-(5'-triphosphoryl-3',4'-trihydroxy-2'-oxopentyl)-amino-4-oxopyrimidine => 7,8-Dihydroneopterin 3'-triphosphate. 7,8-Dihydroneopterin 3'-triphosphate + H2O <=> 2,5-Diamino-6-(5'-triphosphoryl-3',4'-trihydroxy-2'-oxopentyl)-amino-4-oxopyrimidine (R04639, EC 3.5.4.16). Catalysed by GTP cyclohydrolase IA: BW16_10955; GTP cyclohydrolase IB: BW16_03670.
Step 5: 7,8-Dihydroneopterin 3'-triphosphate => Dihydroneopterin phosphate. Reaction R04638.
Step 6: Dihydroneopterin phosphate => 7,8-Dihydroneopterin. Reaction R04621.
  Alternative to steps 5-6: 7,8-Dihydroneopterin 3'-triphosphate => 7,8-Dihydroneopterin. 7,8-Dihydroneopterin 3'-triphosphate + 3 H2O <=> 7,8-Dihydroneopterin + 3 Orthophosphate (R04620, EC 3.1.3.1). Catalysed by alkaline phosphatase: BW16_04865.
Step 7: 7,8-Dihydroneopterin => 6-(Hydroxymethyl)-7,8-dihydropterin. 7,8-Dihydroneopterin <=> Glycolaldehyde + 6-(Hydroxymethyl)-7,8-dihydropterin (R03504, EC 4.1.2.25). Catalysed by 7,8-dihydroneopterin aldolase/epimerase/oxygenase: BW16_00470.
Step 8: 6-(Hydroxymethyl)-7,8-dihydropterin => 6-Hydroxymethyl-7,8-dihydropterin diphosphate. ATP + 6-(Hydroxymethyl)-7,8-dihydropterin <=> AMP + 6-Hydroxymethyl-7,8-dihydropterin diphosphate (R03503, EC 2.7.6.3). Catalysed by 2-amino-4-hydroxy-6-hydroxymethyldihydropteridine diphosphokinase: BW16_00475.
Step 9: From the product of step 7: 6-(Hydroxymethyl)-7,8-dihydropterin => Dihydropteroate. 6-(Hydroxymethyl)-7,8-dihydropterin + 4-Aminobenzoate <=> Dihydropteroate + H2O (R03066, EC 2.5.1.15). Catalysed by dihydropteroate synthase: BW16_00465.
Step 10: From the product of step 8: 6-Hydroxymethyl-7,8-dihydropterin diphosphate => Dihydropteroate. 6-Hydroxymethyl-7,8-dihydropterin diphosphate + 4-Aminobenzoate <=> Diphosphate + Dihydropteroate (R03067, EC 2.5.1.15). Catalysed by dihydropteroate synthase: BW16_00465.
Step 11: Dihydropteroate => Dihydrofolate. ATP + Dihydropteroate + L-Glutamate <=> ADP + Orthophosphate + Dihydrofolate (R02237, EC 6.3.2.12, 6.3.2.17). Catalysed by dihydrofolate synthase / folylpolyglutamate synthase: BW16_13250.
Step 12: Dihydrofolate <=> Tetrahydrofolate. Tetrahydrofolate + NAD+ <=> Dihydrofolate + NADH + H+ (R00936, EC 1.5.1.3). Catalysed by dihydrofolate reductase: BW16_10485. Alternatively: Tetrahydrofolate + NADP+ <=> Dihydrofolate + NADPH + H+ (R00939, EC 1.5.1.3). Catalysed by dihydrofolate reductase: BW16_10485.

[PreQ1 biosynthesis, GTP => 7-Aminomethyl-7-deazaguanine (module M00988, complete in this genome)]
Step 1: GTP => Formamidopyrimidine nucleoside triphosphate. Reaction R00428 (BW16_10955, BW16_03670), as in step 1 of module M00126.
Step 2: Formamidopyrimidine nucleoside triphosphate => 2,5-Diaminopyrimidine nucleoside triphosphate. Reaction R05046 (BW16_10955, BW16_03670), as in step 2 of module M00126.
Step 3: 2,5-Diaminopyrimidine nucleoside triphosphate => 2,5-Diamino-6-(5'-triphosphoryl-3',4'-trihydroxy-2'-oxopentyl)-amino-4-oxopyrimidine. Reaction R05048 (BW16_10955, BW16_03670), as in step 3 of module M00126.
Step 4: 2,5-Diamino-6-(5'-triphosphoryl-3',4'-trihydroxy-2'-oxopentyl)-amino-4-oxopyrimidine => 7,8-Dihydroneopterin 3'-triphosphate. Reaction R04639 (BW16_10955, BW16_03670), as in step 4 of module M00126.
Step 5: 7,8-Dihydroneopterin 3'-triphosphate => 6-Carboxy-5,6,7,8-tetrahydropterin. 7,8-Dihydroneopterin 3'-triphosphate + H2O <=> 6-Carboxy-5,6,7,8-tetrahydropterin + Acetaldehyde + Triphosphate (R09959, EC 4.1.2.50). Catalysed by 6-pyruvoyltetrahydropterin/6-carboxytetrahydropterin synthase: BW16_07135.
Step 6: 6-Carboxy-5,6,7,8-tetrahydropterin => 7-Carboxy-7-carbaguanine. 6-Carboxy-5,6,7,8-tetrahydropterin <=> 7-Carboxy-7-carbaguanine + Ammonia (R10002, EC 4.3.99.3). Catalysed by 7-carboxy-7-deazaguanine synthase: BW16_07140.
Step 7: 7-Carboxy-7-carbaguanine => 7-Cyano-7-carbaguanine. 2 ATP + Ammonia + 7-Carboxy-7-carbaguanine <=> 2 AMP + 2 Diphosphate + 7-Cyano-7-carbaguanine (R09978, EC 6.3.4.20). Catalysed by 7-cyano-7-deazaguanine synthase: BW16_07130.
Step 8: 7-Cyano-7-carbaguanine => 7-Aminomethyl-7-carbaguanine. 7-Aminomethyl-7-carbaguanine + 2 NADP+ <=> 7-Cyano-7-carbaguanine + 2 NADPH + 2 H+ (R07605, EC 1.7.1.13). Catalysed by 7-cyano-7-deazaguanine reductase: BW16_07145.

[Molybdenum cofactor biosynthesis, GTP => molybdenum cofactor (module M00880, complete in this genome)]
Step 1: GTP => (8S)-3',8-Cyclo-7,8-dihydroguanosine 5'-triphosphate. GTP + S-Adenosyl-L-methionine + Reduced acceptor <=> (8S)-3',8-Cyclo-7,8-dihydroguanosine 5'-triphosphate + 5'-Deoxyadenosine + L-Methionine + Acceptor (R09394, EC 4.1.99.22). Catalysed by GTP 3',8-cyclase: BW16_17620.
Step 2: (8S)-3',8-Cyclo-7,8-dihydroguanosine 5'-triphosphate => Precursor Z. (8S)-3',8-Cyclo-7,8-dihydroguanosine 5'-triphosphate + H2O <=> Precursor Z + Diphosphate (R11372, EC 4.6.1.17). Catalysed by cyclic pyranopterin monophosphate synthase: BW16_03060.
Step 3: Precursor Z => Molybdopterin. Precursor Z + 2 Thiocarboxy-[sulfur-carrier protein] <=> Molybdopterin + 2 Sulfur-carrier protein (R09395, EC 2.8.1.12). Catalysed by molybdopterin synthase catalytic subunit: BW16_07460.
Step 4: Molybdopterin => Adenylated molybdopterin. ATP + Molybdopterin <=> Diphosphate + Adenylated molybdopterin (R09726, EC 2.7.7.75). Catalysed by molybdopterin adenylyltransferase: BW16_13900.
Step 5: Adenylated molybdopterin => Molybdoenzyme molybdenum cofactor. Adenylated molybdopterin + Molybdate <=> Molybdoenzyme molybdenum cofactor + AMP + H2O (R09735, EC 2.10.1.1). Catalysed by molybdopterin molybdotransferase: BW16_07450.

[Further reactions]
  GTP => 2,5-Diamino-6-(5-phospho-D-ribosylamino)pyrimidin-4(3H)-one. GTP + 4 H2O <=> Formate + 2,5-Diamino-6-(5-phospho-D-ribosylamino)pyrimidin-4(3H)-one + 2 Orthophosphate (R00425, EC 3.5.4.25). Catalysed by 3,4-dihydroxy 2-butanone 4-phosphate synthase / GTP cyclohydrolase II: BW16_03740, BW16_18715.
  7,8-Dihydroneopterin 3'-triphosphate => 6-Pyruvoyltetrahydropterin. 7,8-Dihydroneopterin 3'-triphosphate <=> 6-Pyruvoyltetrahydropterin + Triphosphate (R04286, EC 4.2.3.12). Catalysed by 6-pyruvoyltetrahydropterin/6-carboxytetrahydropterin synthase: BW16_07135.
  7,8-Dihydroneopterin => 7,8-Dihydroxanthopterin. 7,8-Dihydroneopterin + Oxygen <=> 7,8-Dihydroxanthopterin + Formate + Glycolaldehyde (R11037, EC 1.13.11.81). Catalysed by 7,8-dihydroneopterin aldolase/epimerase/oxygenase: BW16_00470.
  7,8-Dihydroneopterin <=> 7,8-Dihydromonapterin (R11073, EC 5.1.99.8). Catalysed by 7,8-dihydroneopterin aldolase/epimerase/oxygenase: BW16_00470.
  Dihydrofolate <=> Folate. Dihydrofolate + NAD+ <=> Folate + NADH + H+ (R02235, EC 1.5.1.3). Catalysed by dihydrofolate reductase: BW16_10485.
  Folate => Tetrahydrofolate. Tetrahydrofolate + 2 NAD+ <=> Folate + 2 NADH + 2 H+ (R00937, EC 1.5.1.3). Catalysed by dihydrofolate reductase: BW16_10485.
  Tetrahydrofolate <=> THF-L-glutamate. ATP + Tetrahydrofolate + L-Glutamate <=> ADP + Orthophosphate + THF-L-glutamate (R00942, EC 6.3.2.17). Catalysed by dihydrofolate synthase / folylpolyglutamate synthase: BW16_13250.
  Folate => Tetrahydrofolate. Tetrahydrofolate + 2 NADP+ <=> Folate + 2 NADPH + 2 H+ (R00940, EC 1.5.1.3). Catalysed by dihydrofolate reductase: BW16_10485.
  Dihydrofolate <=> Folate. Dihydrofolate + NADP+ <=> Folate + NADPH + H+ (R02236, EC 1.5.1.3). Catalysed by dihydrofolate reductase: BW16_10485.
  7,8-Dihydrobiopterin => Tetrahydrobiopterin. Tetrahydrobiopterin + NADP+ <=> 7,8-Dihydrobiopterin + NADPH + H+ (R11765, EC 1.5.1.3). Catalysed by dihydrofolate reductase: BW16_10485.
  Molybdoenzyme molybdenum cofactor => Guanylyl molybdenum cofactor. Molybdoenzyme molybdenum cofactor + GTP <=> Guanylyl molybdenum cofactor + Diphosphate (R11581, EC 2.7.7.77). Catalysed by molybdenum cofactor guanylyltransferase: BW16_07440.
  4-Amino-4-deoxychorismate => 4-Aminobenzoate. 4-Amino-4-deoxychorismate <=> 4-Aminobenzoate + Pyruvate (R05553, EC 4.1.3.38). Catalysed by 4-amino-4-deoxychorismate lyase: BW16_00460.
  Chorismate => 4-Amino-4-deoxychorismate. Chorismate + 2 L-Glutamine + H2O <=> 4-Amino-4-deoxychorismate + 2 L-Glutamate + Ammonia (R12939, EC 2.6.1.123). Catalysed by 4-amino-4-deoxychorismate synthase (2-amino-4-deoxychorismate-forming) component II: BW16_00455; 4-amino-4-deoxychorismate synthase (2-amino-4-deoxychorismate-forming) component I: BW16_00450.
  THF-polyglutamate <=> THF-polyglutamate. ATP + THF-polyglutamate(n) + L-Glutamate <=> ADP + Orthophosphate + THF-polyglutamate(n+1) (R04241, EC 6.3.2.17). Catalysed by dihydrofolate synthase / folylpolyglutamate synthase: BW16_13250.

[Modules complete in this genome]
  Tetrahydrofolate biosynthesis, GTP => THF (M00126)
  Molybdenum cofactor biosynthesis, GTP => molybdenum cofactor (M00880)
  PreQ1 biosynthesis, GTP => 7-Aminomethyl-7-deazaguanine (M00988)
